Alternate Carbon Metabolism in Escherichia coli str. K-12 substr. MG1655 (part 2 of 2)
Subsystem of ijo1366_reduced (dmccloskey/SBaaS), a genome-scale metabolic model of Escherichia coli str. K-12 substr. MG1655. It holds 243 reactions and 175 genes.

129. dihydropteridine reductase (DHPTDNR), EC 1.5.1.34
   6,7-Dihydropteridine + Nicotinamide adenine dinucleotide phosphate - reduced + 3 H+ => 5,6,7,8-tetrahydropteridine + Nicotinamide adenine dinucleotide phosphate  (cytoplasm)
   Genes: nfsB [b0578] Closed in the default model.

130. dihydropteridine reductase (NADH) (DHPTDNRN), EC 1.5.1.34
   Nicotinamide adenine dinucleotide - reduced + 6,7-Dihydropteridine + 3 H+ => 5,6,7,8-tetrahydropteridine + Nicotinamide adenine dinucleotide  (cytoplasm)
   Genes: nfsB [b0578] Closed in the default model.

131. 2,5-diketo-D-gluconate reductase (DKGLCNR1)
   2,5-diketo-D-gluconate + H+ + Nicotinamide adenine dinucleotide phosphate - reduced => Nicotinamide adenine dinucleotide phosphate + 2-Dehydro-L-gulonate  (cytoplasm)
   Genes: dkgB [b0207] or dkgA [b3012] Closed in the default model.

132. 2-Dehydro-L-gulonate reductase to gluconate (NADH) (2DGULRGx)
   Nicotinamide adenine dinucleotide - reduced + 2-Dehydro-L-gulonate + H+ => D-Gluconate + Nicotinamide adenine dinucleotide  (cytoplasm)
   Genes: ghrB [b3553] Closed in the default model.

133. gluconokinase (GNK), EC 2.7.1.12
   ATP + D-Gluconate => 6-Phospho-D-gluconate + ADP + H+  (cytoplasm)
   Genes: idnK [b4268] or gntK [b3437] Closed in the default model.

134. 5DGLCNR_reverse
   Nicotinamide adenine dinucleotide phosphate + D-Gluconate => H+ + 5-Dehydro-D-gluconate + Nicotinamide adenine dinucleotide phosphate - reduced  (cytoplasm)
   Genes: idnO [b4266]

135. 5-dehydro-D-gluconate reductase (5DGLCNR), EC 1.1.1, 1.1.1.69
   Nicotinamide adenine dinucleotide phosphate - reduced + 5-Dehydro-D-gluconate + H+ => Nicotinamide adenine dinucleotide phosphate + D-Gluconate  (cytoplasm)
   Genes: idnO [b4266]

136. L-idonate 5-dehydrogenase (IDOND), EC 1.1.1.264, 1.1.1.366
   Nicotinamide adenine dinucleotide - reduced + 5-Dehydro-D-gluconate + H+ => L-Idonate + Nicotinamide adenine dinucleotide  (cytoplasm)
   Genes: idnD [b4267]

137. IDOND_reverse
   L-Idonate + Nicotinamide adenine dinucleotide => Nicotinamide adenine dinucleotide - reduced + 5-Dehydro-D-gluconate + H+  (cytoplasm)
   Genes: idnD [b4267]

138. L-indonate 5-dehydrogenase (NADP) (IDOND2), EC 1.1.1.264
   5-Dehydro-D-gluconate + H+ + Nicotinamide adenine dinucleotide phosphate - reduced => Nicotinamide adenine dinucleotide phosphate + L-Idonate  (cytoplasm)
   Genes: idnD [b4267]

139. 2-Dehydro-L-gulonate reductase to gluconate (NADPH) (2DGULRGy)
   Nicotinamide adenine dinucleotide phosphate - reduced + 2-Dehydro-L-gulonate + H+ => Nicotinamide adenine dinucleotide phosphate + D-Gluconate  (cytoplasm)
   Genes: ghrB [b3553] Closed in the default model.

140. 2-dehydro-L-gulonate reductase (NADH) (2DGULRx)
   Nicotinamide adenine dinucleotide - reduced + 2-Dehydro-L-gulonate + H+ => L-Idonate + Nicotinamide adenine dinucleotide  (cytoplasm)
   Genes: ghrB [b3553] Closed in the default model.

141. 2-dehydro-L-gulonate reductase (NADPH) (2DGULRy)
   Nicotinamide adenine dinucleotide phosphate - reduced + 2-Dehydro-L-gulonate + H+ => Nicotinamide adenine dinucleotide phosphate + L-Idonate  (cytoplasm)
   Genes: ghrB [b3553] Closed in the default model.

142. 2,5-diketo-D-gluconate reductase (NADH) (DKGLCNR2x)
   Nicotinamide adenine dinucleotide - reduced + 2,5-diketo-D-gluconate + H+ => 5-Dehydro-D-gluconate + Nicotinamide adenine dinucleotide  (cytoplasm)
   Genes: ghrB [b3553] Closed in the default model.

143. 2,5-diketo-D-gluconate reductase (NADPH) (DKGLCNR2y), EC 1.1.1, 1.1.1.215
   Nicotinamide adenine dinucleotide phosphate - reduced + 2,5-diketo-D-gluconate + H+ => Nicotinamide adenine dinucleotide phosphate + 5-Dehydro-D-gluconate  (cytoplasm)
   Genes: ghrB [b3553] Closed in the default model.

144. 2,3 dioxo-L-gulonate reductase (DOGULNR), EC 1.1.1.130
   Nicotinamide adenine dinucleotide - reduced + 2,3-Dioxo-L-gulonate + H+ => Nicotinamide adenine dinucleotide + 3-Dehydro-L-gulonate  (cytoplasm)
   Genes: yiaK [b3575] Closed in the default model.

145. 3-keto-L-gulonate kinase (3KGK), EC 2.7.1.53
   ATP + 3-Dehydro-L-gulonate => 3-keto-L-gulonate-6-phosphate + ADP + H+  (cytoplasm)
   Genes: lyxK [b3580] Closed in the default model.

146. D(-)-tartrate dehydratase (DTARTD), EC 4.2.1.81
   D-tartrate => Oxaloacetate + H2O  (cytoplasm)
   Genes: fumB [b4122] Closed in the default model.

147. beta-fructofuranosidase (FFSD), EC 3.2.1.26
   H2O + Sucrose 6-phosphate => D-Glucose 6-phosphate + D-Fructose  (cytoplasm) Closed in the default model.

148. fructose-1-phosphate kinase (FRUK), EC 2.7.1.56
   D-Fructose 1-phosphate + ATP => D-Fructose 1,6-bisphosphate + ADP + H+  (cytoplasm)
   Genes: fruK [b2168] Closed in the default model.

149. glycerol-2-phosphate phosphatase (G2PP), EC 3.1.3.19
   H2O + Glycerol 2-phosphate => Phosphate + Glycerol  (cytoplasm)
   Genes: suhB [b2533] Closed in the default model.

150. glycerol 2-phosphate phosphatase (periplasmic) (G2PPpp), EC 3.1.3.19
   Glycerol 2-phosphate + H2O => Glycerol + Phosphate  (periplasm)
   Genes: aphA [b4055] Closed in the default model.

151. galactarate dehydratase (GALCTD), EC 4.2.1.42
   D-Galactarate => 5-Dehydro-4-deoxy-D-glucarate + H2O  (cytoplasm)
   Genes: garD [b3128] Closed in the default model.

152. 5-dehydro-4-deoxyglucarate aldolase (GLCRAL), EC 4.1.2.20
   5-Dehydro-4-deoxy-D-glucarate => 2-Hydroxy-3-oxopropanoate + Pyruvate  (cytoplasm)
   Genes: garL [b3126] Closed in the default model.

153. tartronate semialdehyde reductase (TRSARr), EC 1.1.1, 1.1.1.60
   Nicotinamide adenine dinucleotide - reduced + H+ + 2-Hydroxy-3-oxopropanoate => (R)-Glycerate + Nicotinamide adenine dinucleotide  (cytoplasm)
   Genes: glxR [b0509] or garR [b3125]

154. TRSARr_reverse
   Nicotinamide adenine dinucleotide + (R)-Glycerate => Nicotinamide adenine dinucleotide - reduced + 2-Hydroxy-3-oxopropanoate + H+  (cytoplasm)
   Genes: glxR [b0509] or garR [b3125]

155. HPYRI_reverse
   2-Hydroxy-3-oxopropanoate => Hydroxypyruvate  (cytoplasm)
   Genes: hyi [b0508]

156. hydroxypyruvate isomerase (HPYRI), EC 5.3.1.22
   Hydroxypyruvate => 2-Hydroxy-3-oxopropanoate  (cytoplasm)
   Genes: hyi [b0508]

157. Hydroxypyruvate reductase (NADH) (HPYRRx), EC 1.1.1.26, 1.1.1.29, 1.1.1.81
   Nicotinamide adenine dinucleotide - reduced + Hydroxypyruvate + H+ => (R)-Glycerate + Nicotinamide adenine dinucleotide  (cytoplasm)
   Genes: ghrA [b1033] or ghrB [b3553]

158. Hydroxypyruvate reductase (NADPH) (HPYRRy), EC 1.1.1, 1.1.1.79, 1.1.1.81
   Hydroxypyruvate + H+ + Nicotinamide adenine dinucleotide phosphate - reduced => Nicotinamide adenine dinucleotide phosphate + (R)-Glycerate  (cytoplasm)
   Genes: ghrA [b1033] or ghrB [b3553]

159. L-galactonate oxidoreductase (GALCTLO), EC 1.1.1.
   L-Galactonate + Nicotinamide adenine dinucleotide => Nicotinamide adenine dinucleotide - reduced + H+ + D-Tagaturonate  (cytoplasm)
   Genes: lgoD [b4358] Closed in the default model.

160. GUI2_reverse
   D-Tagaturonate => D-Galacturonate  (cytoplasm)
   Genes: uxaC [b3092]

161. glucuronate isomerase (D-galacturonate) (GUI2), EC 5.3.1.12
   D-Galacturonate => D-Tagaturonate  (cytoplasm)
   Genes: uxaC [b3092]

162. TAGURr_reverse
   Nicotinamide adenine dinucleotide - reduced + D-Tagaturonate + H+ => Nicotinamide adenine dinucleotide + D-Altronate  (cytoplasm)
   Genes: uxaB [b1521]

163. altronate hydrolase (ALTRH), EC 4.2.1.7
   D-Altronate => 2-Dehydro-3-deoxy-D-gluconate + H2O  (cytoplasm)
   Genes: uxaA [b3091] Closed in the default model.

164. 2-dehydro-3-deoxygluconokinase (DDGLK), EC 2.7.1.178, 2.7.1.45
   2-Dehydro-3-deoxy-D-gluconate + ATP => 2-Dehydro-3-deoxy-D-gluconate 6-phosphate + ADP + H+  (cytoplasm)
   Genes: kdgK [b3526] Closed in the default model.

165. tagaturonate reductase (TAGURr), EC 1.1.1.58
   Nicotinamide adenine dinucleotide + D-Altronate => Nicotinamide adenine dinucleotide - reduced + H+ + D-Tagaturonate  (cytoplasm)
   Genes: uxaB [b1521]

166. galactonate dehydratase (GALCTND), EC 4.2.1.140, 4.2.1.6
   D-Galactonate => 2-Dehydro-3-deoxy-D-galactonate + H2O  (cytoplasm)
   Genes: dgoD [b4478] Closed in the default model.

167. 2-dehydro-3-deoxygalactonokinase (DDGALK), EC 2.7.1.178, 2.7.1.58
   ATP + 2-Dehydro-3-deoxy-D-galactonate => ADP + 2-Dehydro-3-deoxy-D-galactonate 6-phosphate + H+  (cytoplasm)
   Genes: dgoK [b3693] Closed in the default model.

168. aldose-1-epimerase (GALM2pp), EC 5.1.3.3
   beta D-Galactose => D-Galactose  (periplasm)
   Genes: galM [b0756] Closed in the default model.

169. a-galactosidase (melibiose) (GALS3), EC 3.2.1.22
   Melibiose + H2O => D-Glucose + D-Galactose  (cytoplasm)
   Genes: melA [b4119] Closed in the default model.

170. glucarate dehydratase (GLCRD), EC 4.2.1.40
   D-Glucarate => 5-Dehydro-4-deoxy-D-glucarate + H2O  (cytoplasm)
   Genes: gudX [b2788] or gudD [b2787] Closed in the default model.

171. b-galactosidase (LACZ), EC 3.2.1.108, 3.2.1.23
   Lactose + H2O => D-Glucose + D-Galactose  (cytoplasm)
   Genes: lacZ [b0344] Closed in the default model.

172. b-galactosidase (LACZpp), EC 3.2.1.108, 3.2.1.23
   Lactose + H2O => D-Galactose + D-Glucose  (periplasm)
   Genes: bglX [b2132] Closed in the default model.

173. Lyxose isomerase (LYXI), EC 5.3.1.-
   L-Lyxose => L-Xylulose  (cytoplasm)
   Genes: rhaA [b3903] Closed in the default model.

174. L-xylulokinase (XYLK2), EC 2.7.1.53
   ATP + L-Xylulose => ADP + H+ + L-Xylulose 5-phosphate  (cytoplasm)
   Genes: araB [b0063] or lyxK [b3580] Closed in the default model.

175. malate decarboxylating oxidoreductase (decarboxylating) (MALDDH), EC 1.1.1.83
   D-Malate + Nicotinamide adenine dinucleotide => CO2 + Nicotinamide adenine dinucleotide - reduced + Pyruvate  (cytoplasm)
   Genes: dmlA [b1800] Closed in the default model.

176. 2-O-alpha-mannosyl-6-phosphate-D-glycerate hydrolase (MANPGH), EC 3.2.1.170
   2(alpha-D-Mannosyl-6-phosphate)-D-glycerate + H2O => (R)-Glycerate + D-Mannose 6-phosphate  (cytoplasm)
   Genes: mngB [b0732] Closed in the default model.

177. 2-Oxobutanoate formate lyase (OBTFL), EC 2.3.1, 2.3.1.54
   2-Oxobutanoate + Coenzyme A => Propanoyl-CoA + Formate  (cytoplasm)
   Genes: ((pflA [b0902] and pflB [b0903]) and grcA [b2579]) or (pflA [b0902] and pflB [b0903]) or (pflA [b0902] and tdcE [b3114])

178. FORCT_reverse
   Formate + Oxalyl-CoA => Oxalate + Formyl-CoA  (cytoplasm)
   Genes: frc [b2374]

179. Formyl-CoA Transferase (FORCT), EC 2.8.3.16
   Oxalate + Formyl-CoA => Formate + Oxalyl-CoA  (cytoplasm)
   Genes: frc [b2374]

180. Oxalyl-CoA decarboxylase (OXCDC), EC 4.1.1.8
   H+ + Oxalyl-CoA => CO2 + Formyl-CoA  (cytoplasm)
   Genes: oxc [b2373] Closed in the default model.

181. Phosphoglycolate phosphatase (PGLYCP), EC 3.1.3.18
   H2O + 2-Phosphoglycolate => Phosphate + Glycolate  (cytoplasm)
   Genes: gph [b3385] Closed in the default model.

182. Glycolate oxidase (GLYCTO2)
   Glycolate + Ubiquinone-8 => Glyoxylate + Ubiquinol-8  (cytoplasm)
   Genes: glcD [b2979] and glcF [b4467] and glcE [b4468]

183. Glycolate oxidase (GLYCTO3)
   Menaquinone 8 + Glycolate => Glyoxylate + Menaquinol 8  (cytoplasm)
   Genes: glcD [b2979] and glcF [b4467] and glcE [b4468]

184. Glycolate oxidase (GLYCTO4)
   Glycolate + 2-Demethylmenaquinone 8 => 2-Demethylmenaquinol 8 + Glyoxylate  (cytoplasm)
   Genes: glcD [b2979] and glcF [b4467] and glcE [b4468]

185. Phytase (periplasm) (PHYTSpp)
   myo-Inositol hexakisphosphate + 6 H2O => myo-Inositol + 6 Phosphate  (periplasm)
   Genes: appA [b0980] Closed in the default model.

186. Phenylpropanoate Dioxygenase (PPPNDO), EC 1.14.12.19
   Nicotinamide adenine dinucleotide - reduced + O2 + H+ + Phenylpropanoate => cis-3-(3-carboxyethyl)-3,5-cyclohexadiene-1,2-diol + Nicotinamide adenine dinucleotide  (cytoplasm)
   Genes: hcaE [b2538] and hcaF [b2539] and hcaC [b2540] and hcaD [b2542] Closed in the default model.

187. 2,3-dihydroxyphenylpropionate dehydrogenase (DHPPD), EC 1.3.1.87
   cis-3-(3-carboxyethyl)-3,5-cyclohexadiene-1,2-diol + Nicotinamide adenine dinucleotide => Nicotinamide adenine dinucleotide - reduced + 3-(2,3-Dihydroxyphenyl)propanoate + H+  (cytoplasm)
   Genes: hcaB [b2541] Closed in the default model.

188. ribose 5-phosphate phosphatase (R5PPpp)
   alpha-D-Ribose 5-phosphate + H2O => Phosphate + D-Ribose  (periplasm)
   Genes: aphA [b4055] Closed in the default model.

189. L(+)-tartrate dehydratase (TARTD), EC 4.2.1.32
   L-tartrate => Oxaloacetate + H2O  (cytoplasm)
   Genes: ttdA [b3061] and ttdB [b3062] Closed in the default model.

190. Taurine dioxygenase (TAUDO), EC 1.14.11.17
   O2 + 2-Oxoglutarate + Taurine => CO2 + Succinate + Aminoacetaldehyde + Sulfite + H+  (cytoplasm)
   Genes: tauD [b0368] Closed in the default model.

191. alpha,alpha-trehalase (periplasm) (TREHpp), EC 3.2.1.28
   Trehalose + H2O => 2 D-Glucose  (periplasm)
   Genes: treA [b1197] Closed in the default model.

192. UDP-N-acetyl-D-galactosamine pyrophosphohydrolase (periplasm) (UACGALPpp), EC 3.6.1.45
   UDP-N-acetyl-D-galactosamine + H2O => 2 H+ + UMP + N-Acetyl-D-galactosamine 1-phosphate  (periplasm)
   Genes: ushA [b0480] Closed in the default model.

193. N-acetyl-D-galactosamine 1-phosphatase (periplasm) (ACGAL1PPpp), EC 3.1.3.10
   N-Acetyl-D-galactosamine 1-phosphate + H2O => Phosphate + N-Acetyl-D-galactosamine  (periplasm) Closed in the default model.

194. UDP-N-acetyl-D-glucosamine pyrophosphohydrolase (periplasm) (UACGAMPpp), EC 3.6.1.45
   UDP-N-acetyl-D-glucosamine + H2O => 2 H+ + N-Acetyl-D-glucosamine 1-phosphate + UMP  (periplasm)
   Genes: ushA [b0480] Closed in the default model.

195. N-acetyl-D-glucosamine 1-phosphatase (periplasm) (ACGAM1PPpp), EC 3.1.3.10
   N-Acetyl-D-glucosamine 1-phosphate + H2O => Phosphate + N-Acetyl-D-glucosamine  (periplasm) Closed in the default model.

196. UDPgalactose pyrophosphohydrolase (UDPGALPpp), EC 3.6.1.45
   UDPgalactose + H2O => 2 H+ + alpha-D-Galactose 1-phosphate + UMP  (periplasm)
   Genes: ushA [b0480] Closed in the default model.

197. D-galactose 1-phosphatase (GAL1PPpp), EC 3.1.3.94
   alpha-D-Galactose 1-phosphate + H2O => Phosphate + D-Galactose  (periplasm)
   Genes: agp [b1002] Closed in the default model.

198. UDPglucose pyrophosphohydrolase (UDPGPpp), EC 3.6.1.45, 3.6.1.8, 3.6.1.9
   UDPglucose + H2O => 2 H+ + D-Glucose 1-phosphate + UMP  (periplasm)
   Genes: ushA [b0480] Closed in the default model.

199. UDP-D-glucuronate pyrophosphohydrolase (periplasm) (UGLCURPpp)
   UDP-D-glucuronate + H2O => 2 H+ + UMP + D-Glucuronate 1-phosphate  (periplasm)
   Genes: ushA [b0480] Closed in the default model.

200. Glucuronate 1-phosphate phosphatase (periplasm) (GUR1PPpp)
   D-Glucuronate 1-phosphate + H2O => D-Glucuronate + Phosphate  (periplasm) Closed in the default model.

201. Uridine hydrolase (URIH), EC 3.2.2.3
   H2O + Uridine => Uracil + D-Ribose  (cytoplasm)
   Genes: rihB [b2162] or rihA [b0651] or rihC [b0030]

202. GGGABADr_reverse
   gamma-glutamyl-gamma aminobutyric acid + Nicotinamide adenine dinucleotide phosphate - reduced + 2 H+ => H2O + Nicotinamide adenine dinucleotide phosphate + gamma-glutamyl-gamma-butyraldehyde  (cytoplasm)
   Genes: puuC [b1300] Closed in the default model.

203. 3-oxoadipyl-CoA thiolase (3OXCOAT), EC 2.3.1.16, 2.3.1.174
   3-Oxoadipyl-CoA + Coenzyme A => Succinyl-CoA + Acetyl-CoA  (cytoplasm)
   Genes: paaJ [b1397] Closed in the default model.

204. arabinose-5-phosphate isomerase (A5PISO), EC 5.3.1.13
   D-Ribulose 5-phosphate => D-Arabinose 5-phosphate  (cytoplasm)
   Genes: kdsD [b3197] or gutQ [b2708]

205. A5PISO_reverse
   D-Arabinose 5-phosphate => D-Ribulose 5-phosphate  (cytoplasm)
   Genes: kdsD [b3197] or gutQ [b2708]

206. aldehyde dehydrogenase (phenylacetaldehyde, NAD) (ALDD19xr), EC 1.2.1.39, 1.2.1.5
   H2O + Phenylacetaldehyde + Nicotinamide adenine dinucleotide => Nicotinamide adenine dinucleotide - reduced + Phenylacetic acid + 2 H+  (cytoplasm)
   Genes: feaB [b1385]

207. phenylacetate-CoA ligase (PACCOAL), EC 6.2.1.30
   Phenylacetic acid + ATP + Coenzyme A => AMP + Diphosphate + Phenylacetyl-CoA  (cytoplasm)
   Genes: paaK [b1398] Closed in the default model.

208. ring 1,2-phenylacetyl-CoA epoxidase (NADPH) (PACCOAE)
   O2 + Nicotinamide adenine dinucleotide phosphate - reduced + H+ + Phenylacetyl-CoA => Ring 1,2-epoxyphenylacetyl-CoA + H2O + Nicotinamide adenine dinucleotide phosphate  (cytoplasm)
   Genes: paaA [b1388] and paaB [b1389] and paaC [b1390] and paaD [b1391] and paaE [b1392] Closed in the default model.

209. ring 1,2-epoxyphenylacetyl-CoA isomerase (oxepin-CoA forming) (REPHACCOAI)
   Ring 1,2-epoxyphenylacetyl-CoA => 2-oxepin-2(3H)-ylideneacetyl-CoA  (cytoplasm)
   Genes: paaG [b1394]

210. oxepin-CoA hydrolase/ 3-oxo-5,6-dehydrosuberyl-CoA semialdehyde dehydrogenase (NADP+) (OXCOAHDH)
   2 H2O + Nicotinamide adenine dinucleotide phosphate + 2-oxepin-2(3H)-ylideneacetyl-CoA => Nicotinamide adenine dinucleotide phosphate - reduced + 3-oxo-5,6-dehydrosuberyl-CoA + 2 H+  (cytoplasm)
   Genes: paaZ [b1387] Closed in the default model.

211. 3-oxo-5,6-dehydrosuberyl-CoA thiolase (OXDHCOAT), EC 2.3.1.223
   3-oxo-5,6-dehydrosuberyl-CoA + Coenzyme A => 2,3-dehydroadipyl-CoA + Acetyl-CoA  (cytoplasm)
   Genes: paaG [b1394] and paaJ [b1397] Closed in the default model.

212. 2,3-dehydroadipyl-CoA hydratase (DHACOAH), EC 4.2.1.17
   2,3-dehydroadipyl-CoA + H2O => (3S)-3-Hydroxyadipyl-CoA  (cytoplasm)
   Genes: paaF [b1393]

213. 3-hydroxyadipyl-CoA dehydrogenase (NAD+) (HADPCOADH3), EC 1.1.1.157, 1.1.1.35
   (3S)-3-Hydroxyadipyl-CoA + Nicotinamide adenine dinucleotide => Nicotinamide adenine dinucleotide - reduced + 3-Oxoadipyl-CoA + H+  (cytoplasm)
   Genes: paaH [b1395]

214. HADPCOADH3_reverse
   3-Oxoadipyl-CoA + Nicotinamide adenine dinucleotide - reduced + H+ => (3S)-3-Hydroxyadipyl-CoA + Nicotinamide adenine dinucleotide  (cytoplasm)
   Genes: paaH [b1395]

215. DHACOAH_reverse
   (3S)-3-Hydroxyadipyl-CoA => 2,3-dehydroadipyl-CoA + H2O  (cytoplasm)
   Genes: paaF [b1393]

216. REPHACCOAI_reverse
   2-oxepin-2(3H)-ylideneacetyl-CoA => Ring 1,2-epoxyphenylacetyl-CoA  (cytoplasm)
   Genes: paaG [b1394]

217. ALDD19xr_reverse
   Nicotinamide adenine dinucleotide - reduced + Phenylacetic acid + 2 H+ => H2O + Phenylacetaldehyde + Nicotinamide adenine dinucleotide  (cytoplasm)
   Genes: feaB [b1385]

218. L-arabinose isomerase (ARAI), EC 5.3.1.4, 5.3.1.5
   L-Arabinose => L-Ribulose  (cytoplasm)
   Genes: araA [b0062]

219. L-ribulokinase (L-ribulose) (RBK_L1), EC 2.7.1.16
   ATP + L-Ribulose => L-Ribulose 5-phosphate + ADP + H+  (cytoplasm)
   Genes: araB [b0063] Closed in the default model.

220. ARAI_reverse
   L-Ribulose => L-Arabinose  (cytoplasm)
   Genes: araA [b0062]

221. deoxyribose-phosphate aldolase (DRPA), EC 4.1.2.4
   2-Deoxy-D-ribose 5-phosphate => Glyceraldehyde 3-phosphate + Acetaldehyde  (cytoplasm)
   Genes: deoC [b4381]

222. L-fucose isomerase (FCI), EC 5.3.1.3
   L-Fucose => L-fuculose  (cytoplasm)
   Genes: fucI [b2802]

223. L-fuculokinase (FCLK), EC 2.7.1.51
   L-fuculose + ATP => L-Fuculose 1-phosphate + ADP + H+  (cytoplasm)
   Genes: fucK [b2803] Closed in the default model.

224. FCI_reverse
   L-fuculose => L-Fucose  (cytoplasm)
   Genes: fucI [b2802]

225. fructoselysine 3-epimerase (FRULYSE)
   psicoselysine => fructoselysine  (cytoplasm)
   Genes: frlC [b4474]

226. Fructoselysine Kinase (FRULYSK)
   ATP + fructoselysine => fructoselysine Phosphate + ADP + H+  (cytoplasm)
   Genes: frlD [b3374] Closed in the default model.

227. FRULYSE_reverse
   fructoselysine => psicoselysine  (cytoplasm)
   Genes: frlC [b4474]

228. Galactitol-1-phosphate dehydrogenase (GLTPD), EC 1.1.1.251, 1.1.1.
   Galactitol 1-phosphate + Nicotinamide adenine dinucleotide => Nicotinamide adenine dinucleotide - reduced + D-Tagatose 6-phosphate + H+  (cytoplasm)
   Genes: gatD [b2091]

229. Phosphofructokinase (PFK_2), EC 2.7.1.11, 2.7.1.144, 2.7.1.56
   D-Tagatose 6-phosphate + ATP => D-Tagatose 1,6-biphosphate + ADP + H+  (cytoplasm)
   Genes: pfkA [b3916] Closed in the default model.

230. GLTPD_reverse
   Nicotinamide adenine dinucleotide - reduced + H+ + D-Tagatose 6-phosphate => Galactitol 1-phosphate + Nicotinamide adenine dinucleotide  (cytoplasm)
   Genes: gatD [b2091]

231. glucuronate isomerase (D-glucuronate) (GUI1), EC 5.3.1.12
   D-Glucuronate => D-Fructuronate  (cytoplasm)
   Genes: uxaC [b3092]

232. GUI1_reverse
   D-Fructuronate => D-Glucuronate  (cytoplasm)
   Genes: uxaC [b3092]

233. MANAO_reverse
   Nicotinamide adenine dinucleotide - reduced + D-Fructuronate + H+ => D-Mannonate + Nicotinamide adenine dinucleotide  (cytoplasm)
   Genes: uxuB [b4323]

234. Mannonate oxidoreductase (MANAO), EC 1.1.1.57
   D-Mannonate + Nicotinamide adenine dinucleotide => Nicotinamide adenine dinucleotide - reduced + D-Fructuronate + H+  (cytoplasm)
   Genes: uxuB [b4323]

235. D-mannonate hydrolyase (MNNH), EC 4.2.1.8
   D-Mannonate => 2-Dehydro-3-deoxy-D-gluconate + H2O  (cytoplasm)
   Genes: uxuA [b4322] Closed in the default model.

236. phosphopentomutase 2 (deoxyribose) (PPM2), EC 5.4.2.7
   2-Deoxy-D-ribose 1-phosphate => 2-Deoxy-D-ribose 5-phosphate  (cytoplasm)
   Genes: deoB [b4383]

237. PPM2_reverse
   2-Deoxy-D-ribose 5-phosphate => 2-Deoxy-D-ribose 1-phosphate  (cytoplasm)
   Genes: deoB [b4383]

238. L-rhamnose isomerase (RMI), EC 5.3.1.14
   L-Rhamnose => L-Rhamnulose  (cytoplasm)
   Genes: rhaA [b3903]

239. rhamnulokinase (RMK), EC 2.7.1.5
   L-Rhamnulose + ATP => L-Rhamnulose 1-phosphate + ADP + H+  (cytoplasm)
   Genes: rhaB [b3904] Closed in the default model.

240. RMI_reverse
   L-Rhamnulose => L-Rhamnose  (cytoplasm)
   Genes: rhaA [b3903]

241. xylose isomerase (XYLI1), EC 5.3.1.5
   D-Xylose => D-Xylulose  (cytoplasm)
   Genes: xylA [b3565]

242. xylulokinase (XYLK), EC 2.7.1.17
   D-Xylulose + ATP => D-Xylulose 5-phosphate + ADP + H+  (cytoplasm)
   Genes: araB [b0063] or xylB [b3564] Closed in the default model.

243. XYLI1_reverse
   D-Xylulose => D-Xylose  (cytoplasm)
   Genes: xylA [b3565]